One subsystem of Path2Models BMID000000140826, a genome-scale metabolic model of Halothiobacillus neapolitanus (strain ATCC 23641 / c2): 25 reactions and 41 genes.
The model assigns no subsystems; reactions are grouped by the KEGG pathway of their KEGG reaction, so a group may be only a fragment of its pathway. Arrows are two-way because the pipeline did not curate directions.

- H2O + L-glutamine zwitterion + 5-phosphoribosyl diphosphate ⇌ diphosphate(3-) + 5-phosphonato-D-ribosylaminium(1-) + L-glutamate in the intracellular. 5-phosphoribosylamine:diphosphate phospho-alpha-D-ribosyltransferase (glutamate-amidating) (EC 2.4.2.14), encoded by Hneap_1153 or MetaCyc_GIVV_1193_MONOMER.
- H2O + 2 ATP + L-glutamine zwitterion + bicarbonate ⇌ 2 H(+) + carbamoyl phosphate(2-) + 2 ADP + L-glutamate + phosphate in the intracellular. hydrogen-carbonate:L-glutamine amido-ligase (ADP-forming, carbamate-phosphorylating) (EC 6.3.5.5), encoded by Hneap_1562 or Hneap_1563 or MetaCyc_GIVV_1608_MONOMER or MetaCyc_GIVV_1609_MONOMER.
- H(+) + N-carbamoyl-L-aspartate(2-) + phosphate ⇌ carbamoyl phosphate(2-) + L-aspartate(1-) in the intracellular. carbamoyl-phosphate:L-aspartate carbamoyltransferase (EC 2.1.3.2), encoded by Hneap_1353 or MetaCyc_GIVV_1397_MONOMER.
- H(+) + IMP(2-) + L-aspartate(1-) + GTP ⇌ 2 H(+) + GDP(2-) + N(6)-(1,2-dicarboxylatoethyl)-AMP(4-) + phosphate in the intracellular. IMP:L-aspartate ligase (GDP-forming) (EC 6.3.4.4), encoded by Hneap_2007 or MetaCyc_GIVV_2054_MONOMER.
- AMP + fumarate(2-) ⇌ N(6)-(1,2-dicarboxylatoethyl)-AMP(4-) in the intracellular. N6-(1,2-dicarboxyethyl)AMP AMP-lyase (fumarate-forming) (EC 4.3.2.2), encoded by Hneap_1032 or MetaCyc_GIVV_1067_MONOMER.
- H2O + ATP + L-glutamine zwitterion + L-aspartate(1-) ⇌ H(+) + diphosphate(3-) + AMP + L-asparagine zwitterion + L-glutamate in the intracellular. L-aspartate:L-glutamine amido-ligase (AMP-forming) (EC 6.3.5.4), encoded by Hneap_0742 or Hneap_1915 or Hneap_1933 or Hneap_2284.
- NH4(+) + L-aspartate(1-) ⇌ L-asparagine zwitterion + H2O in the intracellular. L-Asparagine amidohydrolase (EC 3.5.1.1, 3.5.1.38, 3.5.5.4), encoded by Hneap_1915 or Hneap_0742 or MetaCyc_GIVV_1961_MONOMER.
- H(+) + diphosphate(3-) + AMP + L-asparagine zwitterion ⇌ NH4(+) + ATP + L-aspartate(1-) in the intracellular. L-aspartate:ammonia ligase (AMP-forming) (EC 6.3.1.1, 6.3.5.4), encoded by Hneap_0742 or Hneap_1915.
- H2O + dioxygen + L-aspartate(1-) ⇌ NH4(+) + hydrogen peroxide + oxaloacetate in the intracellular. L-Aspartic acid:oxygen oxidoreductase (deaminating) (EC 1.4.3.15, 1.4.3.16, 1.4.3.2), encoded by Hneap_0700.
- H(+) + L-glutamine zwitterion + ADP + phosphate ⇌ NH4(+) + ATP + L-glutamate in the intracellular. L-Glutamate:ammonia ligase (ADP-forming) (EC 6.3.1.2), encoded by Hneap_0209 or Hneap_0794 or Hneap_2370 or Hneap_2380 or MetaCyc_GIVV_211_MONOMER or MetaCyc_GIVV_821_MONOMER or MetaCyc_GIVV_2422_MONOMER.
- oxaloacetate + L-glutamate ⇌ 2-oxoglutarate + L-aspartate(1-) in the intracellular. L-Aspartate:2-oxoglutarate aminotransferase (EC 2.6.1.1), encoded by Hneap_0353 or MetaCyc_GIVV_360_MONOMER.
- H(+) + 2-oxoglutarate + L-glutamine zwitterion + NADPH ⇌ NADP(+) + 2 L-glutamate in the intracellular. L-Glutamate:NADP+ oxidoreductase (transaminating) (EC 1.4.1.13), encoded by Hneap_1933 or Hneap_2284 or Hneap_0353 or Hneap_0742 or MetaCyc_GIVV_1979_MONOMER.
- H(+) + NADH(2-) + 2-oxoglutarate + L-glutamine zwitterion ⇌ NAD(+) + 2 L-glutamate in the intracellular. L-glutamate:NAD+ oxidoreductase (transaminating) (EC 1.4.1.14), encoded by Hneap_1933 or Hneap_2284 or Hneap_0353 or Hneap_0742 or MetaCyc_GIVV_1979_MONOMER.
- 4-oxobutanoate + L-glutamate ⇌ 4-aminobutanoate + 2-oxoglutarate in the intracellular. 4-aminobutanoate:2-oxoglutarate aminotransferase (EC 2.6.1.19), encoded by Hneap_2371 or MetaCyc_GIVV_2423_MONOMER.
- 4-oxobutanoate + L-alanine zwitterion ⇌ 4-aminobutanoate + pyruvate in the intracellular. 4-aminobutyrate transaminase (pyruvate dependent) (EC 2.6.1.-, 2.6.1.96), encoded by Hneap_2371.
- pyruvate + L-glutamate ⇌ 2-oxoglutarate + L-alanine zwitterion in the intracellular. L-Alanine:2-oxoglutarate aminotransferase (EC 2.6.1.2), encoded by Hneap_0353.
- H2O + NAD(+) + L-glutamate ⇌ H(+) + NADH(2-) + NH4(+) + 2-oxoglutarate in the intracellular. L-glutamate:NAD+ oxidoreductase (deaminating) (EC 1.4.1.2, 1.4.1.3, 1.4.1.4), encoded by Hneap_0353 or Hneap_1933 or Hneap_2284.
- H2O + NADP(+) + L-glutamate ⇌ H(+) + NH4(+) + 2-oxoglutarate + NADPH in the intracellular. L-Glutamate:NADP+ oxidoreductase (deaminating) (EC 1.4.1.13, 1.4.1.2, 1.4.1.3, 1.4.1.4), encoded by Hneap_0353 or Hneap_1933 or Hneap_2284 or MetaCyc_GIVV_1979_MONOMER.
- H2O + L-glutamine zwitterion ⇌ NH4(+) + L-glutamate in the intracellular. L-Glutamine amidohydrolase (EC 1.4.1.13, 1.4.7.1, 3.5.1.2, 3.5.1.38, 4.3.3.6, 6.3.5.4, 6.3.5.5), encoded by Hneap_0209 or Hneap_0794 or Hneap_2370 or Hneap_2380 or MetaCyc_GIVV_1608_MONOMER or MetaCyc_GIVV_1609_MONOMER or MetaCyc_GIVV_1979_MONOMER or MetaCyc_GIVV_2336_MONOMER.
- L-glutamine zwitterion + beta-D-fructofuranose 6-phosphate(2-) ⇌ 2-ammonio-2-deoxy-D-glucopyranose 6-phosphate(1-) + L-glutamate in the intracellular. L-glutamine:D-fructose-6-phosphate isomerase (deaminating) (EC 2.6.1.16), encoded by Hneap_1238 or MetaCyc_GIVV_1280_MONOMER.
- 3 H(+) + carbamoyl phosphate(2-) + 2 ADP + phosphate ⇌ CO(2) + NH4(+) + H2O + 2 ATP in the intracellular. Carbon-dioxide:ammonia ligase (ADP-forming,carbamate-phosphorylating) (EC 6.3.4.16), encoded by MetaCyc_GIVV_1608_MONOMER or MetaCyc_GIVV_1609_MONOMER.
- 2 H(+) + NADH(2-) + succinate(2-) ⇌ 4-oxobutanoate + H2O + NAD(+) in the intracellular. Succinate-semialdehyde:NAD+ oxidoreductase (EC 1.2.1.16, 1.2.1.24), encoded by Hneap_2202 or Hneap_2373 or MetaCyc_GIVV_2425_MONOMER.
- 2 H(+) + succinate(2-) + NADPH ⇌ 4-oxobutanoate + H2O + NADP(+) in the intracellular. Succinate-semialdehyde:NADP+ oxidoreductase (EC 1.2.1.16, 1.2.1.79), encoded by Hneap_2202 or Hneap_2373 or MetaCyc_GIVV_2425_MONOMER or MetaCyc_GIVV_2424_MONOMER.
- H(+) + diphosphate(3-) + AMP + (N(omega)-L-arginino)succinate(1-) ⇌ L-citrulline zwitterion + ATP + L-aspartate(1-) in the intracellular. L-Citrulline:L-aspartate ligase (AMP-forming) (EC 6.3.4.5), encoded by Hneap_0680 or MetaCyc_GIVV_704_MONOMER.
- L-argininium(1+) + fumarate(2-) ⇌ (N(omega)-L-arginino)succinate(1-) in the intracellular. 2-(Nomega-L-arginino)succinate arginine-lyase (fumarate-forming) (EC 4.3.2.1), encoded by Hneap_2151 or MetaCyc_GIVV_2203_MONOMER.

Subsystem: Alanine, aspartate and glutamate metabolism